Arginine and proline metabolism in [Bacteroides] pectinophilus (metagenomic species pangenome msp_0376)
Subsystem of Gut microbiome atlas model msp_0376, a genome-scale metabolic model of [Bacteroides] pectinophilus (metagenomic species pangenome msp_0376). It holds 22 reactions.
The model file names no subsystems; reactions are grouped by the subsystem or pathway that their identifiers have in BiGG, VMH, KEGG or MetaCyc, so a group may be only a fragment of its pathway.

1. L-Arginine carboxy-lyase, EC 4.1.1.19
   L-Arginine + H+ => CO2 + Agmatine  (cytosol)

2. Agmatine amidinohydrolase, EC 3.5.3.11
   H2O + Agmatine => Urea + Putrescine  (cytosol)

3. Acetyl-CoA:alkane-alpha,omega-diamine N-acetyltransferase, EC 2.3.1.57
   Acetyl-CoA + Putrescine => CoA + H+ + N-Acetylputrescine  (cytosol)

4. Agmatine iminohydrolase, EC 3.5.3.12
   H2O + Agmatine => NH3 + N-Carbamoylputrescine  (cytosol)

5. N-Carbamoylputrescine amidohydrolase, EC 3.5.1.53
   H2O + 2 H+ + N-Carbamoylputrescine => CO2 + NH3 + Putrescine  (cytosol)

6. L-Proline:NAD+ 5-oxidoreductase, EC 1.5.1.2
   NAD + L-Proline <=> NADH + H+ + 1-Pyrroline-5-carboxylate  (cytosol)

7. L-Proline:NADP+ 5-oxidoreductase, EC 1.5.1.2
   NADP + L-Proline <=> NADPH + H+ + 1-Pyrroline-5-carboxylate  (cytosol)

8. L-Histidine:4-aminobutanoate ligase (AMP-forming), EC 6.3.2.11
   ATP + L-Histidine + GABA => PPi + AMP + Homocarnosine  (cytosol)

9. N2-Acetyl-L-ornithine:2-oxoglutarate aminotransferase, EC 2.6.1.11
   2-Oxoglutarate + N-Acetylornithine <=> L-Glutamate + 2-Acetamido-5-oxopentanoate  (cytosol)

10. ATP:L-glutamate 5-phosphotransferase, EC 2.7.2.11
   ATP + L-Glutamate + H+ <=> ADP + L-Glutamyl 5-phosphate  (cytosol)

11. L-Glutamate-5-semialdehyde:NADP+ 5-oxidoreductase (phosphorylationg), EC 1.2.1.41
   NADP + Phosphate + L-Glutamate5-semialdehyde <=> NADPH + L-Glutamyl 5-phosphate  (cytosol)

12. Acetyl-CoA:L-glutamate N-acetyltransferase, EC 2.3.1.1
   Acetyl-CoA + L-Glutamate => CoA + H+ + N-Acetyl-L-glutamate  (cytosol)

13. N2-Acetyl-L-ornithine:L-glutamate N-acetyltransferase, EC 2.3.1.35
   L-Glutamate + N-Acetylornithine <=> Ornithine + N-Acetyl-L-glutamate  (cytosol)

14. L-Ornithine carboxy-lyase, EC 4.1.1.17
   Ornithine + H+ => CO2 + Putrescine  (cytosol)

15. Carbamoyl-phosphate:L-ornithine carbamoyltransferase, EC 2.1.3.3
   Ornithine + Carbamoylphosphate => Phosphate + 2 H+ + Citrulline  (cytosol)

16. L-Arginine,NADPH:oxygen oxidoreductase (nitric-oxide-forming), EC 1.14.13.39
   3 NADPH + 4 O2 + 2 L-Arginine + 3 H+ <=> 4 H2O + 3 NADP + 2 Citrulline + 2 NO  (cytosol)

17. ATP:N-acetyl-L-glutamate 5-phosphotransferase, EC 2.7.2.8
   ATP + H+ + N-Acetyl-L-glutamate <=> ADP + n-acetylglutamyl-phosphate  (cytosol)

18. N-Acetyl-L-glutamate-5-semialdehyde:NADP+ 5-oxidoreductase, EC 1.2.1.38
   NADP + Phosphate + 2-Acetamido-5-oxopentanoate <=> NADPH + n-acetylglutamyl-phosphate  (cytosol)

19. 5-Aminopentanoate:lipoate oxidoreductase (cyclizing), EC 1.4.1.12, 1.21.4.1
   H+ + D-Proline + Dihydrolipoate => 5-Aminopentanoate + Lipoate  (cytosol)

20. trans-4-Hydroxy-L-proline:NAD+ 5-oxidoreductase, EC 1.5.1.2, 1.5.1.12
   NAD + trans-4-Hydroxy-L-proline <=> NADH + H+ + 3-Hydroxy-L-1-pyrroline-5-carboxylate  (cytosol)

21. trans-4-Hydroxy-L-proline:NADP+ 5-oxidoreductase, EC 1.5.1.2, 1.5.1.12
   NADP + trans-4-Hydroxy-L-proline <=> NADPH + H+ + 3-Hydroxy-L-1-pyrroline-5-carboxylate  (cytosol)

22. D-Aspartate:2-oxoglutarate aminotransferase, EC 2.6.1.21
   D-Aspartate + 4-Hydroxy-2-oxoglutarate <=> Oxaloacetate + 4-Hydroxy-L-glutamate  (cytosol)